# Cardiolipin Biosynthesis CL(18:2(9Z,12Z)/16:0/18:0/20:2(11Z,14Z)) (SMP0216873)

Organism: Homo sapiens
Category: Metabolite Pathway / Metabolic

## Summary
Cardiolipin (CL) is an important component of the inner mitochondrial membrane where it constitutes about 20% of the total lipid composition. It is essential for the optimal function of numerous enzymes that are involved in mitochondrial energy metabolism (Wikipedia). Cardiolipin biosynthesis occurs mainly in the mitochondria, but there also exists an alternative synthesis route for CDP-diacylglycerol that takes place in the endoplasmic reticulum. This second route may supplement this pathway. All membrane-localized enzymes are coloured dark green in the image. First, dihydroxyacetone phosphate (or glycerone phosphate) from glycolysis is used by the cytosolic enzyme glycerol-3-phosphate dehydrogenase [NAD(+)] to synthesize sn-glycerol 3-phosphate. Second, the mitochondrial outer membrane enzyme glycerol-3-phosphate acyltransferase esterifies an acyl-group to the sn-1 position of sn-glycerol 3-phosphate to form 1-acyl-sn-glycerol 3-phosphate (lysophosphatidic acid or LPA). Third, the enzyme 1-acyl-sn-glycerol-3-phosphate acyltransferase converts LPA into phosphatidic acid (PA or 1,2-diacyl-sn-glycerol 3-phosphate) by esterifying an acyl-group to the sn-2 position of the glycerol backbone. PA is then transferred to the inner mitochondrial membrane to continue cardiolipin synthesis. Fourth, magnesium-dependent phosphatidate cytidylyltransferase catalyzes the conversion of PA into CDP-diacylglycerol. Fifth, CDP-diacylglycerol--glycerol-3-phosphate 3-phosphatidyltransferase synthesizes phosphatidylglycerophosphate (PGP). Sixth, phosphatidylglycerophosphatase and protein-tyrosine phosphatase dephosphorylates PGP to form phosphatidylglycerol (PG). Last, cardiolipin synthase catalyzes the synthesis of cardiolipin by transferring a phosphatidyl group from a second CDP-diacylglycerol to PG. It requires a divalent metal cation cofactor.

## References
PMID 16678169, PMID 21173190, PMID 22409430, PMID 18238778, PMID 16460752, PMID 24549054, PMID 7772607, PMID 14702039, PMID 17974005